Glutamine, Glutamate, Aspartate and Asparagine Biosynthesis in Paraburkholderia xenovorans LB400
Subsystem of Burkholderia_xenovorans_LB400_SEED_model (yw595/SEED), a genome-scale metabolic model of Paraburkholderia xenovorans LB400. It holds 7 reactions and 17 genes.

- H2O + L-Asparagine → NH3 + L-Aspartate in the cytosol. L-Asparagine amidohydrolase (EC 3.5.1.38), encoded by (peg.3479) or (peg.4640) or (peg.5029) or (peg.6458) or (peg.7795).
- 2-Oxoglutarate + L-Aspartate ⇌ L-Glutamate + Oxaloacetate in the cytosol. L-Aspartate:2-oxoglutarate aminotransferase (EC 2.6.1.1), encoded by (peg.160) or (peg.4764) or (peg.5081) or (peg.7057) or (peg.7625).
- ATP + NH3 + L-Glutamate → ADP + Phosphate + L-Glutamine + H+ in the cytosol. L-Glutamate:ammonia ligase (ADP-forming) (EC 6.3.1.2), encoded by peg.5626.
- H2O + L-Glutamine → NH3 + L-Glutamate in the cytosol. L-Glutamine amidohydrolase (EC 3.5.1.38), encoded by peg.1227.
- L-Glutamate ⇌ D-Glutamate in the cytosol. L-Glutamate racemase (EC 5.1.1.3), encoded by peg.7906.
- H2O + NAD + L-Glutamate ⇌ NADH + NH3 + 2-Oxoglutarate + H+ in the cytosol. L-Glutamate:NAD+ oxidoreductase (deaminating) (EC 1.4.1.2), encoded by peg.8530.
- NADP + 2 L-Glutamate ⇌ NADPH + 2-Oxoglutarate + L-Glutamine + H+ in the cytosol. L-Glutamate:NADP+ oxidoreductase (transaminating) (EC 1.4.1.13), encoded by (peg.668 and peg.669) or (peg.669 and peg.7404).